# De Novo Triacylglycerol Biosynthesis TG(22:0/18:0/20:1(11Z)) (PW154790)

Organism: Bos taurus
Category: Metabolic
Propagated by homology from PW020425

## Description
A triglyceride (TG, triacylglycerol, TAG, or triacylglyceride) is an ester derived from glycerol and three fatty acids. Triglycerides are the main constituents of body fat in humans and other animals, as well as vegetable fat. They are also present in the blood to enable the bidirectional transference of adipose fat and blood glucose from the liver, and are a major component of human skin oils. (Wikipedia) De novo biosynthesis of triglycerides is also known as the phosphatidic acid pathway, and it is mainly associated with the liver and adipose tissue. All membrane-localized enzymes are coloured dark green in the image. First, dihydroxyacetone phosphate (or glycerone phosphate) from glycolysis is used by the cytosolic enzyme glycerol-3-phosphate dehydrogenase [NAD(+)] to synthesize sn-glycerol 3-phosphate. Second, the mitochondrial outer membrane enzyme glycerol-3-phosphate acyltransferase esterifies an acyl-group to the sn-1 position of sn-glycerol 3-phosphate to form 1-acyl-sn-glycerol 3-phosphate (lysophosphatidic acid or LPA). The next three steps are localized to the endoplasmic reticulum membrane. The enzyme 1-acyl-sn-glycerol-3-phosphate acyltransferase converts LPA into phosphatidic acid (1,2-diacyl-sn-glycerol 3-phosphate) by esterifying an acyl-group to the sn-2 position of the glycerol backbone. Next, magnesium-dependent phosphatidate phosphatase catalyzes the conversion of phosphatidic acid into diacylglycerol. Last, the enzyme diacylglycerol O-acyltransferase synthesizes triacylglycerol from diacylglycerol and a fatty acyl-CoA.

## Proteins
Glycerol-3-phosphate dehydrogenase [NAD(+)], cytoplasmic (GPD1, Q5EA88)

## Metabolites
Coenzyme A; DG(22:0/18:0/0:0); Dihydroxyacetone phosphate; Docosanoyl-CoA; Glycerol 3-phosphate; Gondoyl-CoA; Hydrogen Ion; LysoPA(22:0/0:0); NAD; NADH; PA(22:0/18:0); Phosphate; Stearoyl-CoA; TG(22:0/18:0/20:1(11Z)); Water

## Reactions among these elements
1. Dihydroxyacetone phosphate + NADH => Glycerol 3-phosphate + NAD; enzyme: Glycerol-3-phosphate dehydrogenase [NAD(+)], cytoplasmic (GPD1)
2. Docosanoyl-CoA + Glycerol 3-phosphate => Coenzyme A + LysoPA(22:0/0:0); enzyme: Glycerol-3-phosphate acyltransferase (GNPAT)
3. LysoPA(22:0/0:0) + Stearoyl-CoA => Coenzyme A + PA(22:0/18:0); enzyme: 1-Acyl-sn-glycerol-3-phosphate acyltransferase (AGPAT1)
4. PA(22:0/18:0) + Water => DG(22:0/18:0/0:0) + Phosphate; enzyme: Phosphatidate phosphatase
5. DG(22:0/18:0/0:0) + Gondoyl-CoA => TG(22:0/18:0/20:1(11Z)) + Coenzyme A; enzyme: Diacylglycerol O-acyltransferase